One subsystem of ecModel (SysBioChalmers/EnzymeConstrained_humanModels), a genome-scale metabolic model of Homo sapiens: 20 reactions.

- NADP+ [cytosol] + NADPH [nucleus] -> NADP+ [nucleus] + NADPH [cytosol]. HMR_9725, no gene assigned.
- 11-cis-retinol [cytosol] + 18-hydroxy-all-trans-retinoate [cytosol] + 18-hydroxy-all-trans-retinoate [endoplasmic reticulum] + 4-hydroxyvitamin A1 [cytosol] + 4-hydroxyvitamin A1 [endoplasmic reticulum] + 4-OH-13-cis-retinal [cytosol] + 4-OH-13-cis-retinal [endoplasmic reticulum] + 4-OH-retinal [cytosol] + 4-OH-retinal [endoplasmic reticulum] + 4-oxo-13-cis-retinoate [endoplasmic reticulum] + 4-oxo-9-cis-retinal [cytosol] + 4-oxo-9-cis-retinal [endoplasmic reticulum] + 4-oxo-9-cis-retinoyl-beta-glucuronide [cytosol] + 4-oxo-9-cis-retinoyl-beta-glucuronide [endoplasmic reticulum] + 4-oxo-all-trans-retinoate [cytosol] + 4-oxo-all-trans-retinoate [endoplasmic reticulum] + 4-oxoretinol [cytosol] + 5,8-epoxy-13-cis-retinoate [cytosol] + 9-cis-retinol [cytosol] + N-retinylidene-N-retinylethanolamine [cytosol] -> vitamin A derivatives [cytosol]. vitaminA, no gene assigned.
- [protein]-N6-(lipoyl)lysine [cytosol] + biotin [cytosol] + CoA [cytosol] + cobamide-coenzyme [mitochondria] + cytochrome-C [mitochondria] + FADH2 [cytosol] + L-carnitine [cytosol] + NADH [cytosol] + NADPH [cytosol] + riboflavin [cytosol] + tetrahydrobiopterin [cytosol] + THF [cytosol] + ubiquinol [mitochondria] + 0.1 vitamin A derivatives [cytosol] + 0.1 vitamin D derivatives [cytosol] + 0.1 vitamin E derivatives [cytosol] -> cofactors and vitamins [cytosol]. cofactors_vitamins, no gene assigned.
- alanine [cytosol] + arginine [cytosol] + asparagine [cytosol] + aspartate [cytosol] + cholesterol [cytosol] + cholesterol-ester pool [endoplasmic reticulum] + CL pool [cytosol] + cysteine [cytosol] + DNA [nucleus] + DNA-5-methylcytosine [nucleus] + glutamate [cytosol] + glutamine [cytosol] + glycine [cytosol] + histidine [cytosol] + isoleucine [cytosol] + leucine [cytosol] + lipid droplet [cytosol] + lysine [cytosol] + methionine [cytosol] + phenylalanine [cytosol] + phosphatidate-LD-TAG pool [cytosol] + PI pool [cytosol] + proline [cytosol] + RNA [cytosol] + serine [cytosol] + SM pool [cytosol] + threonine [cytosol] + tryptophan [cytosol] + tyrosine [cytosol] + valine [cytosol] + glycogen [cytosol] + cofactors and vitamins [cytosol] -> biomass [cytosol]. biomass_components, no gene assigned. Closed in the default model.
- 0.0031466 1,2-diacylglycerol-LD-TAG pool [cytosol] + 0.0012642 2-lysolecithin pool [cytosol] + 0.11871 alanine [cytosol] + 0.0009274 arginine [cytosol] + 0.012056 asparagine [cytosol] + 0.69277 aspartate [cytosol] + 0.0082708 cholesterol [cytosol] + 0.0065713 cholesterol-ester pool [endoplasmic reticulum] + 0.00057356 CL pool [cytosol] + 0.0012056 cysteine [cytosol] + 0.007581 DNA [nucleus] + 0.16786 glutamate [cytosol] + 0.19104 glutamine [cytosol] + 0.13911 glycine [cytosol] + 0.028749 histidine [cytosol] + 0.0037096 isoleucine [cytosol] + 0.011129 leucine [cytosol] + 0.009274 lysine [cytosol] + 0.0018548 methionine [cytosol] + 0.017171 PC-LD pool [cytosol] + 0.020051 PE-LD pool [cytosol] + 0.0037096 phenylalanine [cytosol] + 0.016414 phosphatidate-LD-TAG pool [cytosol] + 0.0030972 PI pool [cytosol] + 0.017992 proline [cytosol] + 0.005891 PS-LD pool [cytosol] + 0.0308145 RNA [cytosol] + 0.037096 serine [cytosol] + 0.0024143 SM pool [cytosol] + 0.027482 TAG-LD pool [cytosol] + 0.020403 threonine [cytosol] + 0.0009274 tryptophan [cytosol] + 0.0055644 tyrosine [cytosol] + 0.012056 valine [cytosol] + 0.26551 glycogen [cytosol] + 0.001 cofactors and vitamins [cytosol] + 0.0038601 1-acylglycerol-3P pool [cytosol] -> biomass [cytosol]. HMR Biomass Renal Cancer Reaction (EC 2.5.1.18), no gene assigned. Closed in the default model.
- 24-oxo-1alpha,23,25-trihydroxyvitamin D3 [cytosol] + 24-oxo-1alpha,23,25-trihydroxyvitamin D3 [mitochondria] + 25-hydroxyvitamin D3-26,23-lactone [cytosol] + 25-hydroxyvitamin D3-26,23-lactone [mitochondria] -> vitamin D derivatives [cytosol]. vitaminD, no gene assigned.
- 3-carboxy-alpha-chromanol + gamma-CEHC-glucuronide -> vitamin E derivatives in the cytosol. vitaminE, no gene assigned.
- (1aalpha,2beta,3alpha,11calpha)-1a,2,3,11c-tetrahydro-6,11-dimethylbenzo[6,7]phenanthro[3,4-b]oxirene-2,3-diol [cytosol] + (1R)-hydroxy-(2R)-glutathionyl-1,2-dihydronaphthalene [cytosol] + (1S)-hydroxy-(2S)-glutathionyl-1,2-dihydronaphthalene [cytosol] + 1,2-dihydroxy-3,4-epoxy-1,2,3,4-tetrahydronaphthalene [cytosol] + 1,2-naphthoquinone [cytosol] + 1,4-naphthoquinone [cytosol] + 1-naphthylamine [cytosol] + 1-nitro-5,6-dihydroxy-dihydronaphthalene [cytosol] + 1-nitro-5-glutathionyl-6-hydroxy-5,6-dihydronaphthalene [cytosol] + 1-nitro-5-hydroxy-6-glutathionyl-5,6-dihydronaphthalene [cytosol] + 1-nitro-7-glutathionyl-8-hydroxy-7,8-dihydronaphthalene [cytosol] + 1-nitro-7-hydroxy-8-glutathionyl-7,8-dihydronaphthalene [cytosol] + 2,2-dichloro-1,1-ethanediol [cytosol] + 2,3-dihydro-2-S-glutathionyl-3-hydroxy bromobenzene [cytosol] + 2-bromophenol [cytosol] + 3,4-dihydro-3-hydroxy-4-S-glutathionyl bromobenzene [cytosol] + 3-succinoylpyridine [cytosol] + 4-(methylnitrosamino)-1-(1-oxido-3-pyridinyl)-1-butanone [cytosol] + 4-(methylnitrosamino)-1-(3-pyridyl)-1-butanol glucuronide [cytosol] + 4-(methylnitrosamino)-1-(3-pyridyl-N-oxide)-1-butanol [cytosol] + 4,5-dihydro-4-hydroxy-5-S-glutathionyl-benzo[a]pyrene [cytosol] + 4-bromo-3,5-cyclohexadiene-1,2-dione [cytosol] + 6-[2,3-dihydroxy-1-(hydroxymethyl)propyl]-1,2-dihydro-7-hydroxy-9-methoxy-cyclopenta[c][1]benzopyran-3,4-dione [cytosol] + 7,8-dihydro-7-hydroxy-8-S-glutathionyl-benzo[a]pyrene [cytosol] + 7-hydroxymethyl-12-methylbenz[a]anthracene sulfate [cytosol] + 9-hydroxybenzo[a]pyrene-4,5-oxide [cytosol] + aflatoxin B1-endo-8,9-epoxide [cytosol] + aflatoxin B1-exo-8,9-epoxide-GSH [cytosol] + aflatoxin M1-8,9-epoxide [cytosol] + aflatoxin Q1 [cytosol] + benzo[a]pyrene-7,8-dihydrodiol-9,10-oxide [cytosol] + dichloroacetate [cytosol] + gamma-hydroxy-3-pyridinebutanoate [cytosol] + 2 hydrobromic acid [cytosol] + hydrochloride [cytosol] + nitrogen [cytosol] + NNAL-N-glucuronide [cytosol] + N-nitrosomethanamine [cytosol] + S-(1,2-dichlorovinyl)glutathione [cytosol] + S-(2,2-dichloro-1-hydroxy)ethyl glutathione [cytosol] + S-(2-hydroxyethyl)glutathione [cytosol] + trans-5,6-dihydro-5,6-dihydroxy-7,12-dimethylbenz[a]anthracene [cytosol] + trichloroethanol glucuronide [cytosol] -> xenobiotics [extracellular]. xenobiotics, no gene assigned.
- (11R)-HPETE [cytosol] + (13E)-11alpha-hydroxy-9,15-dioxoprost-13-enoate [cytosol] + (13E)-tetranor-16-carboxy-LTE4 [peroxisome] + (18R)-hydroxy-(5Z,8Z,11Z,14Z,16E)-eicosapentaenoic acid [cytosol] + 10,11-dihydro-12R-hydroxy-LTC4 [cytosol] + 10,11-dihydro-12R-hydroxy-LTC4 [mitochondria] + 10,11-dihydro-12R-hydroxy-LTC4 [peroxisome] + 10-HETE [cytosol] + 10-HETE [endoplasmic reticulum] + 10-hydroxy-octadec-(12Z)-enoate-9-beta-D-glucuronide [cytosol] + 10-hydroxy-octadec-(12Z)-enoate-9-beta-D-glucuronide [endoplasmic reticulum] + 11,12,15-THETA [cytosol] + 11,12-DHET [cytosol] + 11,12-dihydroxy-(5E,7E,9E,14Z)-eicosatetraenoate [cytosol] + 11,14,15-THETA [cytosol] + 11,15-cyclo-8,12,14-trihydroxy-(5Z,9E)-eicosadienoic acid [cytosol] + 11beta-hydroxyandrost-4-ene-3,17-dione [cytosol] + 11beta-hydroxyandrost-4-ene-3,17-dione [mitochondria] + 11beta-hydroxyandrost-4-ene-3,17-dione [endoplasmic reticulum] + 11-dehydro-thromboxane B2 [cytosol] + 11-HETE [cytosol] + 11-HpODE [cytosol] + 11-trans-LTE4 [cytosol] + 12(R)-HPETE [cytosol] + 12(S)-HHT [cytosol] + 12,20-diHETE [cytosol] + 12,20-diHETE [endoplasmic reticulum] + 12,20-dioxo-LTB4 [cytosol] + 12-epi-LTB4 [cytosol] + 12-hetre [cytosol] + 12-hydroperoxyeicosatetraenoate-glyceryl-ester [cytosol] + 12-hydroxy-13-O-D-glucuronoside-octadec-(9Z)-enoate [cytosol] + 12-hydroxy-13-O-D-glucuronoside-octadec-(9Z)-enoate [endoplasmic reticulum] + 12-hydroxy-arachidonate [endoplasmic reticulum] + 12-O-D-glucuronoside-13-hydroxyoctadec-(9Z)-enoate [cytosol] + 12-O-D-glucuronoside-13-hydroxyoctadec-(9Z)-enoate [endoplasmic reticulum] + 12-oxo-10,11-dihydro-20-COOH-LTB4 [cytosol] + 12-oxo-10,11-dihydro-20-COOH-LTB4 [endoplasmic reticulum] + 12-oxo-c-LTB3 [endoplasmic reticulum] + 12-oxoETE [cytosol] + 13(S)-HODE [cytosol] + 13,14-dihydro-15-keto-PGD2 [cytosol] + 13,14-dihydro-lipoxin A4 [cytosol] + 13-cis-retinoyl-beta-D-glucuronide [endoplasmic reticulum] + 13-HETE [cytosol] + 14,15-DHET [cytosol] + 14,15-EET [endoplasmic reticulum] + 15(S)-HEPE [cytosol] + 15(S)-HETrE [cytosol] + 15-deoxy-delta-12,14-PGD2 [cytosol] + 15-deoxy-delta-12,14-PGJ2 [cytosol] + 15-deoxy-PGD2 [cytosol] + 15-epi-lipoxin A4 [cytosol] + 15-epi-lipoxin A4 [peroxisome] + 15-epi-lipoxin A4 [endoplasmic reticulum] + 15-epi-lipoxin A5 [cytosol] + 15-epi-lipoxin A5 [peroxisome] + 15-epi-lipoxin A5 [endoplasmic reticulum] + 15-epi-lipoxin B4 [cytosol] + 15-epi-lipoxin B4 [peroxisome] + 15-epi-lipoxin B4 [endoplasmic reticulum] + 15-epi-lipoxin B5 [cytosol] + 15-epi-lipoxin B5 [peroxisome] + 15-epi-lipoxin B5 [endoplasmic reticulum] + 15-keto-prostaglandin F2alpha [cytosol] + 15-oxo-prostaglandin E2-glyceryl ester [cytosol] + 16(R)-HETE [cytosol] + 16,18-oxo-18-CoA-dinor-LTE4 [peroxisome] + 17-HETE [cytosol] + 18-COOH-LTB4 [mitochondria] + 18-COOH-LTE4 [peroxisome] + 18-HETE [cytosol] + 18-hydroxy-arachidonate [endoplasmic reticulum] + 19(S)-HETE [cytosol] + 20-hydroxy-5S-HETE [cytosol] + 20-hydroxy-LTB5 [cytosol] + 20-hydroxy-LTB5 [endoplasmic reticulum] + 20-OH-hepoxilin A3 [cytosol] + 20-OH-hepoxilin A3 [endoplasmic reticulum] + 20-trihydroxy-LTB4 [cytosol] + 3(S),10(R)-OH-octadeca-6-trans-4,12-cis-trienoate [mitochondria] + 3(S),10(R)-OH-octadeca-6-trans-4,12-cis-trienoate [peroxisome] + 5(S),6(S)-epoxy-15(R)-HEPE [nucleus] + 5(S)-HEPE [peroxisome] + 5(S)-HpEPE [nucleus] + 5,12,18R-TriHEPE [cytosol] + 5,12,20-TriHETE [cytosol] + 5,12-dihydroxy-(6E)-LTB5 [cytosol] + 5,15-DiHETE [cytosol] + 5,6-DHET [cytosol] + 5,6-EET [endoplasmic reticulum] + 5,6-epoxy-(8Z)-tetradecenoic acid [cytosol] + 5-oxo-12(R)-hydroxy-eicosa-(8E,10E,14Z)-trienoyl-CoA [cytosol] + 5-oxo-12(R)-hydroxy-eicosa-(8E,10E,14Z)-trienoyl-CoA [endoplasmic reticulum] + 5-oxo-12(S)-hydroxy-eicosa-(8E,10E,14Z)-trienoyl-CoA [cytosol] + 5-oxo-12(S)-hydroxy-eicosa-(8E,10E,14Z)-trienoyl-CoA [endoplasmic reticulum] + 6,7-dihydro-12-epi-LTB4 [cytosol] + 6,7-dihydro-12-epi-LTB4 [mitochondria] + 6,7-dihydro-12-epi-LTB4 [peroxisome] + 6,7-dihydro-LTB4 [cytosol] + 6,7-dihydro-LTB4 [mitochondria] + 6,7-dihydro-LTB4 [peroxisome] + 6,7-dihydro-LTB4 [endoplasmic reticulum] + 6-oxo-prostaglandin E1 [cytosol] + 6-oxo-prostaglandin F1alpha [endoplasmic reticulum] + 6-trans-12-epi-LTB4 [cytosol] + 6-trans-12-epi-LTB4 [mitochondria] + 6-trans-12-epi-LTB4 [peroxisome] + 6-trans-LTB4 [cytosol] + 6-trans-LTB4 [mitochondria] + 6-trans-LTB4 [peroxisome] + 7-HETE [cytosol] + 8(S)-HETE [cytosol] + 8,9-DHET [cytosol] + 8,9-EET [endoplasmic reticulum] + 8,9-epoxy-(5Z)-tetradecenoic acid [cytosol] + 8-HETE [cytosol] + 9-HETE [cytosol] + hepoxilin A3-c [cytosol] + hepoxilin A3-c [peroxisome] + leukotriene D5 [cytosol] + lipoxin A4 [nucleus] + lipoxin A4 [peroxisome] + lipoxin A4 [endoplasmic reticulum] + lipoxin B4 [peroxisome] + lipoxin B4 [endoplasmic reticulum] + malonic-dialdehyde [cytosol] + N-acetyl-LTE4 [cytosol] + N-acetyl-LTE4 [nucleus] + omega-carboxy-trinor-LTB4 [mitochondria] + omega-carboxy-trinor-LTB4 [peroxisome] + prostaglandin E2 [endoplasmic reticulum] + prostaglandin E3 [nucleus] + prostaglandin H1 [endoplasmic reticulum] + prostaglandin J2 [endoplasmic reticulum] + prostaglandin-PGB2-glyceryl ester [cytosol] + prostaglandin-PGE2-1-glyceryl ester [cytosol] + prostaglandin-PGE2-3-glyceryl ester [cytosol] + S-(11-hydroxy-9-deoxy-delta12-PGD2)-glutathione [cytosol] + S-(11-OH-9-deoxy-delta9,12-PGD2)-glutathione [cytosol] + S-(PGA1)-glutathione [cytosol] + S-(PGA2)-glutathione [cytosol] + S-(PGJ2)-glutathione [cytosol] + trioxilin A3 [cytosol] + trioxilin A3 [peroxisome] + trioxilin A3 [endoplasmic reticulum] + trioxilin B3 [cytosol] -> arachidonate derivatives [extracellular]. arachidonates, no gene assigned.
- 16alpha-hydroxyestrone [cytosol] + 16alpha-hydroxyestrone [endoplasmic reticulum] + 19-hydroxytestosterone [endoplasmic reticulum] + 21-hydroxyallopregnanolone [cytosol] + 27alpha-hydroxy-7-dehydrocholesterol [cytosol] + 2-hydroxy-17beta-estradiol-1-S-glutathione [cytosol] + 2-hydroxy-17beta-estradiol-1-S-glutathione [mitochondria] + 2-hydroxy-17beta-estradiol-1-S-glutathione [peroxisome] + 2-hydroxy-17beta-estradiol-1-S-glutathione [endoplasmic reticulum] + 2-hydroxy-17beta-estradiol-4-S-glutathione [cytosol] + 2-hydroxy-17beta-estradiol-4-S-glutathione [mitochondria] + 2-hydroxy-17beta-estradiol-4-S-glutathione [peroxisome] + 2-hydroxy-17beta-estradiol-4-S-glutathione [endoplasmic reticulum] + 2-hydroxy-3-methoxy-17beta-estradiol [cytosol] + 2-hydroxy-3-methoxyestrone [cytosol] + 2-hydroxyestradiol-17beta [lysosome] + 2-hydroxyestradiol-17beta [endoplasmic reticulum] + 2-hydroxyestrone-1-S-glutathione [cytosol] + 2-hydroxyestrone-1-S-glutathione [mitochondria] + 2-hydroxyestrone-1-S-glutathione [peroxisome] + 2-hydroxyestrone-1-S-glutathione [endoplasmic reticulum] + 2-hydroxyestrone-4-S-glutathione [cytosol] + 2-hydroxyestrone-4-S-glutathione [mitochondria] + 2-hydroxyestrone-4-S-glutathione [peroxisome] + 2-hydroxyestrone-4-S-glutathione [endoplasmic reticulum] + 2-methoxyestradiol-17beta [cytosol] + 2-methoxyestrone [cytosol] + 2-methoxyestrone [endoplasmic reticulum] + 3alpha,7alpha,12alpha,25-tetrahydroxy-5beta-cholestane-24-one [endoplasmic reticulum] + 3alpha-hydroxy-5alpha-pregnan-20-one [cytosol] + 3-monoiodo-L-thyronine [endoplasmic reticulum] + 3-O-methyldopa [cytosol] + 4-(2-amino-3-hydroxyphenyl)-4-oxobutanoic acid-O-glucoside [cytosol] + 4-(methylnitrosamino)-1-(1-oxido-3-pyridinyl)-1-butanone [cytosol] + 4,6,7-trihydroxy-1,2,3,4-tetrahydroisoquinoline [cytosol] + 4,6-dihydroxyquinoline [cytosol] + 4,8-dihydroxyquinoline [cytosol] + 4-hydroxy-17beta-estradiol-2-S-glutathione [cytosol] + 4-hydroxy-17beta-estradiol-2-S-glutathione [mitochondria] + 4-hydroxy-17beta-estradiol-2-S-glutathione [peroxisome] + 4-hydroxy-17beta-estradiol-2-S-glutathione [endoplasmic reticulum] + 4-hydroxy-2-nonenal [cytosol] + 4-hydroxyestrone-2-S-glutathione [cytosol] + 4-hydroxyestrone-2-S-glutathione [mitochondria] + 4-hydroxyestrone-2-S-glutathione [peroxisome] + 4-hydroxyestrone-2-S-glutathione [endoplasmic reticulum] + 4-methoxy-17beta-estradiol [cytosol] + 4-methoxyestrone [cytosol] + estrone-2,3-semiquinone [endoplasmic reticulum] + estrone-3,4-semiquinone [endoplasmic reticulum] + methaneselenol [cytosol] -> steroids [extracellular]. steroids, no gene assigned.
- 1,2-dehydrosalsolinol [cytosol] + 1,2-D-glucosyl-5-D-(galactosyloxy)-L-lysine-procollagen [cytosol] + 1-alkenyl-2-acylglycerol [cytosol] + 1D-myo-inositol-3,4,5,6-tetrakisphosphate [cytosol] + 1-lysolecithin pool [cytosol] + 1-pyrroline-2-carboxylate [cytosol] + 2-trans,6-trans-farnesal [cytosol] + 3-(methylthio)propionic acid [cytosol] + 3,3,5-triiodo-L-thyronine-beta-D-glucuronoside [cytosol] + 3,3,5-triiodo-L-thyronine-beta-D-glucuronoside [endoplasmic reticulum] + 3,4-dihydroxymandelate [cytosol] + 3,5,3,5-tetraiodo-L-thyronine-beta-D-glucuronoside [cytosol] + 3,5,3,5-tetraiodo-L-thyronine-beta-D-glucuronoside [endoplasmic reticulum] + 3,5-dihydroxy-3,4-dihydro-1,4-benzothiazine [cytosol] + 4-acetamidobutanoate [cytosol] + 5,6-indolequinone-2-carboxylate [cytosol] + 5,9,11-trihydroxyprosta-(6E,14Z)-dien-1-oate [cytosol] + 5,9-cyclo-6,8,12-trihydroxy-(10E,14Z)-eicosadienoic acid [cytosol] + 5-amino-2-oxopentanoic acid [peroxisome] + 5-guanidino-2-oxopentanoate [peroxisome] + 5-methoxyindoleacetate [cytosol] + 5-S-glutathionyl-aminochrome reduced [cytosol] + 6-pyruvoyltetrahydropterin [nucleus] + 7alpha,25-dihydroxy-4-cholesten-3-one [endoplasmic reticulum] + 7alpha-hydroxy-3-oxo-4-cholestenoic acid [mitochondria] + 9,11,15-trihydroxyprosta-(5Z,13E)-dien-1-oate [cytosol] + acetamidopropanal [cytosol] + acetamidopropanal [peroxisome] + adenylated molybdopterin [cytosol] + azelaic acid [cytosol] + dTDP-6-deoxy-L-mannose [cytosol] + GQ1c [cytosol] + imidazole-4-acetate [cytosol] + imidazole-4-acetate [mitochondria] + methyl-indole-3-acetate [cytosol] + mitoACP [mitochondria] + N,N-dimethylindoliumolate [cytosol] + N-acetyl-5-methoxykynuramine [cytosol] + nitryl-chloride [cytosol] + PAP [lysosome] + peptide sans lysine [endoplasmic reticulum] + peroxynitrite [cytosol] + phytosphingosine [cytosol] + S-[2-carboxy-1-(1H-imidazol-4-yl)ethyl]-3-thiolactate [cytosol] + selenohomocysteine [cytosol] + selenomethionine-se-oxide [cytosol] + spermidine dialdehyde [cytosol] + spermidine dialdehyde [peroxisome] + spermidine dialdehyde [extracellular] + spermine dialdehyde [cytosol] + spermine dialdehyde [peroxisome] + taurodeoxycholate [cytosol] + taurodeoxycholate [peroxisome] + UDP-xylose [Golgi apparatus] + ureidoglycolate [cytosol] -> others [extracellular]. others, no gene assigned.
- 0.505626 alanine [cytosol] + 0.35926 arginine [cytosol] + 0.279425 asparagine [cytosol] + 0.352607 aspartate [cytosol] + 20.7045 ATP [cytosol] + 0.020401 cholesterol [cytosol] + 0.011658 CL pool [cytosol] + 0.039036 CTP [cytosol] + 0.046571 cysteine [cytosol] + 0.013183 dATP [nucleus] + 0.009442 dCTP [nucleus] + 0.009898 dGTP [nucleus] + 0.013091 dTTP [nucleus] + 0.275194 glucose-6-phosphate [cytosol] + 0.385872 glutamate [cytosol] + 0.325996 glutamine [cytosol] + 0.538891 glycine [cytosol] + 0.036117 GTP [cytosol] + 20.6508 H2O [cytosol] + 0.126406 histidine [cytosol] + 0.286078 isoleucine [cytosol] + 0.545544 leucine [cytosol] + 0.592114 lysine [cytosol] + 0.153018 methionine [cytosol] + 0.154463 PC-LD pool [cytosol] + 0.055374 PE-LD pool [cytosol] + 0.259466 phenylalanine [cytosol] + 0.023315 PI pool [cytosol] + 0.412484 proline [cytosol] + 0.005829 PS-LD pool [cytosol] + 0.392525 serine [cytosol] + 0.017486 SM pool [cytosol] + 0.31269 threonine [cytosol] + 0.013306 tryptophan [cytosol] + 0.159671 tyrosine [cytosol] + 0.053446 UTP [cytosol] + 0.352607 valine [cytosol] + 0.002914 PG-CL pool [cytosol] -> 20.6508 ADP [cytosol] + 20.6508 H+ [cytosol] + 20.6508 Pi [cytosol] + biomass [cytosol]. Generic Human Biomass Reaction, no gene assigned. Closed in the default model.
- 0.50563 alanine + 0.35926 arginine + 0.27942 asparagine + 0.35261 aspartate + 20.7045 ATP + 0.020401 cholesterol + 0.011658 CL pool + 0.039036 CTP + 0.046571 cysteine + 0.27519 glucose-6-phosphate + 0.38587 glutamate + 0.326 glutamine + 0.53889 glycine + 0.036117 GTP + 20.6508 H2O + 0.12641 histidine + 0.28608 isoleucine + 0.54554 leucine + 0.59211 lysine + 0.15302 methionine + 0.15446 PC-LD pool + 0.055374 PE-LD pool + 0.25947 phenylalanine + 0.023315 PI pool + 0.41248 proline + 0.005829 PS-LD pool + 0.39253 serine + 0.017486 SM pool + 0.31269 threonine + 0.013306 tryptophan + 0.15967 tyrosine + 0.053446 UTP + 0.35261 valine + 0.002914 PG-CL pool -> 20.6508 ADP + 20.6508 H+ + 20.6508 Pi + biomass in the cytosol. Biomass maintenance reaction without replication precursors, no gene assigned. Closed in the default model.
- 20.7045 ATP + 0.020401 cholesterol + 0.011658 CL pool + 0.27519 glucose-6-phosphate + 20.6508 H2O + 0.15446 PC-LD pool + 0.055374 PE-LD pool + 0.023315 PI pool + 0.005829 PS-LD pool + 0.017486 SM pool + 0.002914 PG-CL pool -> 20.6508 ADP + 20.6508 H+ + 20.6508 Pi + biomass in the cytosol. Biomass maintenance reaction without replication, transcription, and translation precursors, no gene assigned. Closed in the default model.
- 0.0721 glycyl-tRNA(gly) + 0.0801 L-alanyl-tRNA(ala) + 0.0512 L-arginyl-tRNA(arg) + 0.0375 L-asparaginyl-tRNA(asn) + 0.0556 L-aspartyl-tRNA(asp) + 0.0183 L-cysteinyl-tRNA(cys) + 0.0428 L-glutaminyl-tRNA(gln) + 0.0783 L-glutamyl-tRNA(glu) + 0.0228 L-histidyl-tRNA(his) + 0.0442 L-isoleucyl-tRNA(ile) + 0.0911 L-leucyl-tRNA(leu) + 0.0719 L-lysyl-tRNA(lys) + 0.0222 L-methionyl-tRNA(met) + 0.0368 L-phenylalanyl-tRNA(phe) + 0.051 L-prolyl-tRNA(pro) + 0.0661 L-seryl-tRNA(ser) + 0.0535 L-threonyl-tRNA(thr) + 0.0098 L-tryptophanyl-tRNA(trp) + 0.0281 L-tyrosyl-tRNA(tyr) + 0.0667 L-valyl-tRNA(val) -> 0.0801 tRNA(ala) + 0.0512 tRNA(arg) + 0.0375 tRNA(asn) + 0.0556 tRNA(asp) + 0.0183 tRNA(cys) + 0.0428 tRNA(gln) + 0.0783 tRNA(glu) + 0.0721 tRNA(gly) + 0.0228 tRNA(his) + 0.0442 tRNA(ile) + 0.0911 tRNA(leu) + 0.0719 tRNA(lys) + 0.0222 tRNA(met) + 0.0368 tRNA(phe) + 0.051 tRNA(pro) + 0.0661 tRNA(ser) + 0.0535 tRNA(thr) + 0.0098 tRNA(trp) + 0.0281 tRNA(tyr) + 0.0667 tRNA(val) + protein pool biomass in the cytosol. Protein pool for biomass reaction, no gene assigned.
- 45 ATP [cytosol] + 0.0267 DNA [nucleus] + 45 H2O [cytosol] + 0.1124 RNA [cytosol] + 0.4062 glycogen [cytosol] + 0.0012 cofactor pool biomass [cytosol] + 5.3375 protein pool biomass [cytosol] + 0.2212 lipid pool biomass [cytosol] + 0.4835 metabolite pool biomass [cytosol] -> 45 H+ [cytosol] + 45 Pi [cytosol] + biomass [cytosol]. Generic human cell biomass reaction, no gene assigned.
- 0.1155 cholesterol + 0.0115 cholesterol-ester pool + 0.0205 CL pool + 0.5029 PC-LD pool + 0.1905 PE-LD pool + 0.0692 PI pool + 0.019 PS-LD pool + 0.0613 SM pool + 0.0096 PG-CL pool -> lipid pool biomass in the cytosol. Lipid pool for biomass reaction, no gene assigned.
- 0.0043 (S)-dihydroorotate + 0.0014 2,3-bisphospho-D-glycerate + 0.0022 3-phospho-D-glycerate + 0.0025 3-phosphoserine + 0.0002 acetyl-CoA + 0.0033 ADP + 0.0046 AKG + 0.0404 alanine + 0.0002 AMP + 0.0015 arginine + 0.0012 asparagine + 0.0865 aspartate + 0.0271 ATP + 0.0034 citrate + 0.0234 CoA + 0.0052 CTP + 0.0005 cysteine + 0.0001 dAMP + 0.0002 dCMP + 0.0094 DHAP + 0.0088 fructose-1,6-bisphosphate + 0.0006 fructose-6-phosphate + 0.0028 fumarate + 0.0008 GAP + 0.0002 GDP + 0.0039 glucose-6-phosphate + 0.3694 glutamate + 0.0998 glutamine + 0.0215 glycine + 0.0001 GMP + 0.0179 GSH + 0.0001 GSSG + 0.0039 GTP + 0.0024 histidine + 0.0002 isocitrate + 0.0102 isoleucine + 0.0102 leucine + 0.0029 lysine + 0.0081 malate + 0.0037 methionine + 0.0029 NAD+ + 0.0004 NADH + 0.0002 NADP+ + 0.0004 NADPH + 0.0049 phenylalanine + 0.0102 phenylpyruvate + 0.0071 proline + 0.034 pyruvate + 0.0002 ribose-5-phosphate + 0.0282 serine + 0.0388 threonine + 0.001 tryptophan + 0.0054 tyrosine + 0.0008 UDP + 0.0088 UDP-glucose + 0.0006 UDP-glucuronate + 0.052 UDP-N-acetylglucosamine + 0.0102 UTP + 0.0088 valine -> metabolite pool biomass in the cytosol. Small metabolite pool for biomass reaction, no gene assigned.
- 0.0345 11-cis-retinol [cytosol] + 0.0172 18-hydroxy-all-trans-retinoate [cytosol] + 0.0172 18-hydroxy-all-trans-retinoate [endoplasmic reticulum] + 0.0172 24-oxo-1alpha,23,25-trihydroxyvitamin D3 [cytosol] + 0.0172 24-oxo-1alpha,23,25-trihydroxyvitamin D3 [mitochondria] + 0.0172 25-hydroxyvitamin D3-26,23-lactone [cytosol] + 0.0172 25-hydroxyvitamin D3-26,23-lactone [mitochondria] + 0.0345 3-carboxy-alpha-chromanol [cytosol] + 0.0172 4-hydroxyvitamin A1 [cytosol] + 0.0172 4-hydroxyvitamin A1 [endoplasmic reticulum] + 0.0172 4-OH-13-cis-retinal [cytosol] + 0.0172 4-OH-13-cis-retinal [endoplasmic reticulum] + 0.0172 4-OH-retinal [cytosol] + 0.0172 4-OH-retinal [endoplasmic reticulum] + 0.0345 4-oxo-13-cis-retinoate [endoplasmic reticulum] + 0.0172 4-oxo-9-cis-retinal [cytosol] + 0.0172 4-oxo-9-cis-retinal [endoplasmic reticulum] + 0.0172 4-oxo-9-cis-retinoyl-beta-glucuronide [cytosol] + 0.0172 4-oxo-9-cis-retinoyl-beta-glucuronide [endoplasmic reticulum] + 0.0172 4-oxo-all-trans-retinoate [cytosol] + 0.0172 4-oxo-all-trans-retinoate [endoplasmic reticulum] + 0.0345 4-oxoretinol [cytosol] + 0.0345 5,8-epoxy-13-cis-retinoate [cytosol] + 0.0345 9-cis-retinol [cytosol] + 0.0345 biotin [cytosol] + 0.0345 cobamide-coenzyme [mitochondria] + 0.0345 FADH2 [cytosol] + 0.0345 gamma-CEHC-glucuronide [cytosol] + 0.0345 heme [mitochondria] + 0.0345 L-carnitine [cytosol] + 0.0345 lipoic acid [cytosol] + 0.0345 N-retinylidene-N-retinylethanolamine [cytosol] + 0.0345 pyridoxal-phosphate [cytosol] + 0.0345 riboflavin [cytosol] + 0.0345 tetrahydrobiopterin [cytosol] + 0.0345 THF [cytosol] + 0.0345 thiamin-PP [cytosol] + 0.0345 ubiquinol [mitochondria] -> cofactor pool biomass [cytosol]. Cofactors and vitamins pool for biomass reaction, no gene assigned.
- NADP+ [nucleus] + NADPH [cytosol] -> NADP+ [cytosol] + NADPH [nucleus]. (reversible), no gene assigned.

Subsystem: Artificial reactions